One subsystem of GCA_001729785.1 (dienerlab/2026_strain_course), a genome-scale metabolic model of an organism or community that the file does not name: 5 reactions and 3 genes.

reaction | equation | compartment | EC | gene rule | PMID
(R)-4'-Phosphopantothenate:L-cysteine ligase | CTP + L-Cysteine + 4-phosphopantothenate => PPi + 2 H+ + CMP + (R)-4'-Phosphopantothenoyl-L-cysteine | cytosol | 6.3.2.5 | CP017183_1_124 | -
N-[(R)-4'-Phosphopantothenoyl]-L-cysteine carboxy-lyase | H+ + (R)-4'-Phosphopantothenoyl-L-cysteine => CO2 + Phosphopantetheine | cytosol | 4.1.1.36 | CP017183_1_124 | -
ATP:pantetheine-4'-phosphate adenylyltransferase | ATP + Phosphopantetheine <=> PPi + Dephospho-CoA | cytosol | 2.7.7.3 | CP017183_1_129 | -
ATP:dephospho-CoA 3'-phosphotransferase | ATP + Dephospho-CoA => H+ + ADP + CoA | cytosol | 2.7.1.24 | CP017183_1_716 | -
(R)-4'-Phosphopantothenate:L-cysteine ligase | ATP + L-Cysteine + 4-phosphopantothenate => PPi + 2 H+ + AMP + (R)-4'-Phosphopantothenoyl-L-cysteine | cytosol | 6.3.2.5 | CP017183_1_124 | -

Genes: CP017183_1_716, CP017183_1_129, CP017183_1_124

Subsystem: coenzyme A biosynthesis I (prokaryotic)